Pathway: Biosynthesis of siderophore group nonribosomal peptides - Klebsiella pneumoniae subsp. pneumoniae KPNIH32
KEGG pathway kpg01053
Organism: Klebsiella pneumoniae subsp. pneumoniae KPNIH32 (Prokaryotes > Bacteria > Enterobacteria > Klebsiella)
Projected from a reference pathway through KEGG orthologs, so not all of it need apply to this organism.
Class: Metabolism > Metabolism of terpenoids and polyketides

## Reactions
  Chorismate <=> Isochorismate (R01717, EC 5.4.4.2). Catalysed by isochorismate synthase: KPNIH32_07535; menaquinone-specific isochorismate synthase: KPNIH32_19170.
  Isochorismate => (2S,3S)-2,3-Dihydro-2,3-dihydroxybenzoate. Isochorismate + H2O <=> (2S,3S)-2,3-Dihydro-2,3-dihydroxybenzoate + Pyruvate (R03037, EC 3.3.2.1). Catalysed by bifunctional isochorismate lyase / aryl carrier protein: KPNIH32_07545.
  (2S,3S)-2,3-Dihydro-2,3-dihydroxybenzoate => 2,3-Dihydroxybenzoate. (2S,3S)-2,3-Dihydro-2,3-dihydroxybenzoate + NAD+ <=> 2,3-Dihydroxybenzoate + NADH + H+ (R01505, EC 1.3.1.28). Catalysed by 2,3-dihydro-2,3-dihydroxybenzoate dehydrogenase: KPNIH32_07550.
  2,3-Dihydroxybenzoate => Enterochelin. 6 ATP + 3 2,3-Dihydroxybenzoate + 3 L-Serine <=> Enterochelin + 6 AMP + 6 Diphosphate (R07644, EC 6.3.2.14). Catalysed by bifunctional isochorismate lyase / aryl carrier protein: KPNIH32_07545; enterobactin synthetase component D / holo-[acyl-carrier protein] synthase: KPNIH32_07485; 2,3-dihydroxybenzoate---[aryl-carrier protein] ligase: entE (KPNIH32_07540); L-serine---[L-seryl-carrier protein] ligase: entF (KPNIH32_07505).
  Isochorismate => Salicylate. Isochorismate <=> Salicylate + Pyruvate (R06602, EC 4.2.99.21). Catalysed by salicylate synthetase: KPNIH32_17590.

## Other genes on the map
  KPNIH32_07555: thioesterase [K24147]
  KPNIH32_17635: salicyl-AMP ligase [K04783; EC 6.3.2.-]
  KPNIH32_17615: peptide synthetase [K04784]
  KPNIH32_17625: oxidoreductase [K04785]
  KPNIH32_17620: polyketide synthase [K04786]
